Achromobacter xylosoxidans GCA_001276005.1 (cristalzucsd/Achromobacter_xylosoxidans): Valine, leucine, and isoleucine metabolism
Organism: Achromobacter xylosoxidans
16 reactions and 21 genes.
The model file names no subsystems; reactions are grouped by the subsystem or pathway that their identifiers have in BiGG, VMH, KEGG or MetaCyc, so a group may be only a fragment of its pathway.

- NAD+ + 3-Carboxy-2-hydroxy-4-methylpentanoate → H+ + NADH + 3-Carboxy-4-methyl-2-oxopentanoate in the cytoplasm. 3-isopropylmalate dehydrogenase (EC 1.1.1.85), encoded by G_KOQ17737__46__1 or G_KOQ20247__46__1.
- H+ + 3-Carboxy-4-methyl-2-oxopentanoate → 4-Methyl-2-oxopentanoate + CO2 in the cytoplasm. 2-Oxo-4-methyl-3-carboxypentanoate decarboxylation (EC 1.1.1.85), encoded by G_KOQ17737__46__1.
- 4-Methyl-2-oxopentanoate + L-Glutamate ⇌ 2-Oxoglutarate + L-Leucine in the cytoplasm. Leucine transaminase (EC 2.6.1.42, 2.6.1.6, 2.6.1.67), encoded by G_KOQ28326__46__1 or G_KOQ30304__46__1.
- 2-Oxoglutarate + L-Isoleucine ⇌ L-Glutamate + (S)-3-Methyl-2-oxopentanoate in the cytoplasm. Isoleucine transaminase (EC 2.6.1.42), encoded by G_KOQ28326__46__1 or G_KOQ30304__46__1.
- 2-Oxoglutarate + L-Valine ⇌ L-Glutamate + 3-Methyl-2-oxobutanoate in the cytoplasm. Valine transaminase (EC 2.6.1.42, 2.6.1.6), encoded by G_KOQ30515__46__1 or G_KOQ28326__46__1 or G_KOQ28326__46__1.
- Acetyl-CoA + 3-Methyl-2-oxobutanoate + H2O → H+ + 3-Carboxy-3-hydroxy-4-methylpentanoate + CoA in the cytoplasm. 2-isopropylmalate synthase (EC 2.3.3.13), encoded by G_KOQ28434__46__1 or G_KOQ29314__46__1.
- 2-Isopropylmaleate + H2O ⇌ 3-Carboxy-3-hydroxy-4-methylpentanoate in the cytoplasm. 2-isopropylmalate hydratase (EC 4.2.1.33), encoded by (G_KOQ31091__46__1 or G_KOQ17678__46__1) and (G_KOQ17677__46__1 or G_KOQ31090__46__1).
- 3-Methyl-2-oxobutanoate + L-Alanine ⇌ L-Valine + Pyruvate in the cytoplasm. Valine-pyruvate aminotransferase (EC 2.6.1.66), encoded by G_KOQ27137__46__1.
- H+ + 2-Oxobutanoate + Pyruvate → (S)-2-Aceto-2-hydroxybutanoate + CO2 in the cytoplasm. 2-aceto-2-hydroxybutanoate synthase (EC 2.2.1.6), encoded by (G_KOQ29126__46__1 or G_KOQ29126__46__1) and G_KOQ29127__46__1.
- H+ + (S)-2-Aceto-2-hydroxybutanoate + NADPH ⇌ NADP+ + (R)-2,3-Dihydroxy-3-methylpentanoate in the cytoplasm. Ketol-acid reductoisomerase (2-Acetolactate) (EC 1.1.1.86), encoded by G_KOQ29128__46__1.
- (R)-2,3-Dihydroxy-3-methylpentanoate → H2O + (S)-3-Methyl-2-oxopentanoate in the cytoplasm. Dihydroxy-acid dehydratase (2,3-dihydroxy-3-methylpentanoate) (EC 4.2.1.9), encoded by G_KOQ21337__46__1 or G_KOQ29971__46__1 or G_KOQ29315__46__1.
- H+ + 2 Pyruvate → (S)-2-Acetolactate + CO2 in the cytoplasm. Acetolactate synthase (EC 2.2.1.6), encoded by (G_KOQ29126__46__1 or G_KOQ29126__46__1) and G_KOQ29127__46__1.
- (R)-2,3-Dihydroxy-3-methylbutanoate + NADP+ ⇌ H+ + (S)-2-Acetolactate + NADPH in the cytoplasm. Ketol-acid reductoisomerase (2,3-dihydroxy-3-methylbutanoate) (EC 1.1.1.86, 1.1.1.383), encoded by G_KOQ29128__46__1.
- (R)-2,3-Dihydroxy-3-methylbutanoate → 3-Methyl-2-oxobutanoate + H2O in the cytoplasm. Dihydroxy-acid dehydratase (2,3-dihydroxy-3-methylbutanoate) (EC 4.2.1.9), encoded by G_KOQ21337__46__1 or G_KOQ29971__46__1 or G_KOQ29315__46__1.
- 3-Carboxy-2-hydroxy-4-methylpentanoate ⇌ 2-Isopropylmaleate + H2O in the cytoplasm. 3-isopropylmalate dehydratase (EC 4.2.1.33), encoded by (G_KOQ17678__46__1 or G_KOQ31091__46__1) and (G_KOQ17677__46__1 or G_KOQ31090__46__1).
- L-Threonine → Ammonium + 2-Oxobutanoate in the cytoplasm. L-threonine deaminase (EC 4.3.1.19), encoded by G_KOQ21829__46__1 or G_KOQ25845__46__1 or G_KOQ30807__46__1.